A KEGG organism pathway
Organism: Mycetocola spongiae (Prokaryotes > Bacteria > Actinomycetota > Mycetocola)
Projected from a reference pathway through KEGG orthologs, so not all of it need apply to this organism.

Reaction sequence 1:
1) Pyruvate => (S)-2-Acetolactate. (S)-2-Acetolactate + CO2 <=> 2 Pyruvate (R00226, EC 2.2.1.6). Catalysed by acetolactate synthase I/II/III large subunit: KXZ72_00285, KXZ72_14505; acetolactate synthase I/III small subunit: ilvN (KXZ72_14510).
2) (S)-2-Acetolactate <=> 3-Hydroxy-3-methyl-2-oxobutanoic acid (R05071, EC 1.1.1.86). Catalysed by ketol-acid reductoisomerase: ilvC (KXZ72_14515).
3) 3-Hydroxy-3-methyl-2-oxobutanoic acid => (R)-2,3-Dihydroxy-3-methylbutanoate. (R)-2,3-Dihydroxy-3-methylbutanoate + NADP+ <=> 3-Hydroxy-3-methyl-2-oxobutanoic acid + NADPH + H+ (R04440, EC 1.1.1.86). Catalysed by ketol-acid reductoisomerase: ilvC.
- Alternative to steps 2-3: (S)-2-Acetolactate => (R)-2,3-Dihydroxy-3-methylbutanoate. (R)-2,3-Dihydroxy-3-methylbutanoate + NADP+ <=> (S)-2-Acetolactate + NADPH + H+ (R04439, EC 1.1.1.86). Catalysed by ketol-acid reductoisomerase: ilvC.
4) (R)-2,3-Dihydroxy-3-methylbutanoate => 3-Methyl-2-oxobutanoic acid. (R)-2,3-Dihydroxy-3-methylbutanoate <=> 3-Methyl-2-oxobutanoic acid + H2O (R04441, EC 4.2.1.9). Catalysed by dihydroxy-acid dehydratase: ilvD (KXZ72_14500).
5) 3-Methyl-2-oxobutanoic acid <=> L-Valine. L-Valine + 2-Oxoglutarate <=> 3-Methyl-2-oxobutanoic acid + L-Glutamate (R01214, EC 2.6.1.42). Catalysed by branched-chain amino acid aminotransferase: KXZ72_14560.
6) New starting compound: 2-Oxobutanoate => (S)-2-Aceto-2-hydroxybutanoate. Pyruvate + 2-Oxobutanoate <=> (S)-2-Aceto-2-hydroxybutanoate + CO2 (R08648, EC 2.2.1.6). Catalysed by acetolactate synthase I/II/III large subunit: KXZ72_00285, KXZ72_14505; acetolactate synthase I/III small subunit: ilvN.
7) (S)-2-Aceto-2-hydroxybutanoate <=> (R)-3-Hydroxy-3-methyl-2-oxopentanoate (R05069, EC 1.1.1.86). Catalysed by ketol-acid reductoisomerase: ilvC.
8) (R)-3-Hydroxy-3-methyl-2-oxopentanoate => (R)-2,3-Dihydroxy-3-methylpentanoate. (R)-2,3-Dihydroxy-3-methylpentanoate + NADP+ <=> (R)-3-Hydroxy-3-methyl-2-oxopentanoate + NADPH + H+ (R05068, EC 1.1.1.86). Catalysed by ketol-acid reductoisomerase: ilvC.
9) (R)-2,3-Dihydroxy-3-methylpentanoate => (S)-3-Methyl-2-oxopentanoic acid. (R)-2,3-Dihydroxy-3-methylpentanoate <=> (S)-3-Methyl-2-oxopentanoic acid + H2O (R05070, EC 4.2.1.9). Catalysed by dihydroxy-acid dehydratase: ilvD.
10) (S)-3-Methyl-2-oxopentanoic acid <=> L-Isoleucine. L-Isoleucine + 2-Oxoglutarate <=> (S)-3-Methyl-2-oxopentanoic acid + L-Glutamate (R02199, EC 2.6.1.42). Catalysed by branched-chain amino acid aminotransferase: KXZ72_14560.

Reaction sequence 2:
1) Oxaloacetate + Acetyl-CoA => Citrate. Citrate + CoA <=> Acetyl-CoA + H2O + Oxaloacetate (R00351, EC 2.3.3.1). Catalysed by citrate synthase: KXZ72_14040.
2) Citrate => Isocitrate. Citrate <=> cis-Aconitate + H2O (R01325, EC 4.2.1.3). Catalysed by aconitate hydratase: acnA (KXZ72_02150). Then: Isocitrate <=> cis-Aconitate + H2O (R01900, EC 4.2.1.3). Catalysed by aconitate hydratase: acnA. Alternatively: Citrate <=> Isocitrate (R01324, EC 4.2.1.3). Catalysed by aconitate hydratase: acnA.
3) Isocitrate => 2-Oxoglutarate. Isocitrate + NADP+ <=> Oxalosuccinate + NADPH + H+ (R01899, EC 1.1.1.42). Catalysed by isocitrate dehydrogenase: KXZ72_12120. Then: Oxalosuccinate <=> 2-Oxoglutarate + CO2 (R00268, EC 1.1.1.42). Catalysed by isocitrate dehydrogenase: KXZ72_12120. Alternatively: Isocitrate + NADP+ <=> 2-Oxoglutarate + CO2 + NADPH + H+ (R00267, EC 1.1.1.42). Catalysed by isocitrate dehydrogenase: KXZ72_12120.

Reaction sequence 3:
1) L-Glutamate => N-Acetyl-L-glutamate. Acetyl-CoA + L-Glutamate <=> CoA + N-Acetyl-L-glutamate (R00259, EC 2.3.1.1). Catalysed by amino-acid N-acetyltransferase: KXZ72_11195; glutamate N-acetyltransferase / amino-acid N-acetyltransferase: argJ (KXZ72_06190).
2) N-Acetyl-L-glutamate => N-Acetyl-L-glutamate 5-phosphate. ATP + N-Acetyl-L-glutamate <=> ADP + N-Acetyl-L-glutamate 5-phosphate (R02649, EC 2.7.2.8). Catalysed by acetylglutamate kinase: argB (KXZ72_06185).
3) N-Acetyl-L-glutamate 5-phosphate => N-Acetyl-L-glutamate 5-semialdehyde. N-Acetyl-L-glutamate 5-semialdehyde + Orthophosphate + NADP+ <=> N-Acetyl-L-glutamate 5-phosphate + NADPH + H+ (R03443, EC 1.2.1.38). Catalysed by N-acetyl-gamma-glutamyl-phosphate reductase: argC (KXZ72_06195).
4) N-Acetyl-L-glutamate 5-semialdehyde => N-Acetylornithine. N-Acetylornithine + 2-Oxoglutarate <=> N-Acetyl-L-glutamate 5-semialdehyde + L-Glutamate (R02283, EC 2.6.1.11). Catalysed by acetylornithine/N-succinyldiaminopimelate aminotransferase: KXZ72_06180.
5) N-Acetylornithine => L-Ornithine. N-Acetylornithine + L-Glutamate <=> L-Ornithine + N-Acetyl-L-glutamate (R02282, EC 2.3.1.35). Catalysed by glutamate N-acetyltransferase / amino-acid N-acetyltransferase: argJ.

Reaction sequence 4:
1) 3-Methyl-2-oxobutanoic acid + Acetyl-CoA => alpha-Isopropylmalate. alpha-Isopropylmalate + CoA <=> Acetyl-CoA + 3-Methyl-2-oxobutanoic acid + H2O (R01213, EC 2.3.3.13). Catalysed by 2-isopropylmalate synthase: leuA (KXZ72_01710), KXZ72_03465.
2) alpha-Isopropylmalate => (2R,3S)-3-Isopropylmalate. alpha-Isopropylmalate <=> 2-Isopropylmaleate + H2O (R03968, EC 4.2.1.33). Catalysed by 3-isopropylmalate/(R)-2-methylmalate dehydratase large subunit: leuC (KXZ72_00035); 3-isopropylmalate/(R)-2-methylmalate dehydratase small subunit: leuD (KXZ72_00040). Then: (2R,3S)-3-Isopropylmalate <=> 2-Isopropylmaleate + H2O (R04001, EC 4.2.1.33). Catalysed by 3-isopropylmalate/(R)-2-methylmalate dehydratase large subunit: leuC; 3-isopropylmalate/(R)-2-methylmalate dehydratase small subunit: leuD.
3) (2R,3S)-3-Isopropylmalate => 4-Methyl-2-oxopentanoate. (2R,3S)-3-Isopropylmalate + NAD+ <=> (2S)-2-Isopropyl-3-oxosuccinate + NADH + H+ (R04426, EC 1.1.1.85). Catalysed by 3-isopropylmalate dehydrogenase: KXZ72_14555. Then: 4-Methyl-2-oxopentanoate + CO2 <=> (2S)-2-Isopropyl-3-oxosuccinate (R01652). Non-enzymatic.

Reaction sequence 5 (genes listed for only part of it):
1) Pyruvate => (R)-2-Methylmalate. Reaction R07399. No gene is listed for this step.
2) (R)-2-Methylmalate => 2-Methylmaleate. (R)-2-Methylmalate <=> 2-Methylmaleate + H2O (R03896, EC 4.2.1.35). Catalysed by 3-isopropylmalate/(R)-2-methylmalate dehydratase large subunit: leuC; 3-isopropylmalate/(R)-2-methylmalate dehydratase small subunit: leuD.
3) 2-Methylmaleate => D-erythro-3-Methylmalate. 2-Methylmaleate + H2O <=> D-erythro-3-Methylmalate (R03898, EC 4.2.1.35). Catalysed by 3-isopropylmalate/(R)-2-methylmalate dehydratase large subunit: leuC; 3-isopropylmalate/(R)-2-methylmalate dehydratase small subunit: leuD.
4) D-erythro-3-Methylmalate => 2-Oxobutanoate. 2-Oxobutanoate + CO2 + NADH + H+ <=> D-erythro-3-Methylmalate + NAD+ (R00994, EC 1.1.1.85). Catalysed by 3-isopropylmalate dehydrogenase: KXZ72_14555.

Further reactions:
- L-Aspartate => 4-Phospho-L-aspartate. ATP + L-Aspartate <=> ADP + 4-Phospho-L-aspartate (R00480, EC 2.7.2.4). Catalysed by aspartate kinase: KXZ72_07500.
- 4-Phospho-L-aspartate => L-Aspartate 4-semialdehyde. L-Aspartate 4-semialdehyde + Orthophosphate + NADP+ <=> 4-Phospho-L-aspartate + NADPH + H+ (R02291, EC 1.2.1.11). Catalysed by aspartate-semialdehyde dehydrogenase: KXZ72_07495.
- 2-Oxoglutarate <=> L-Glutamate. L-Alanine + 2-Oxoglutarate <=> Pyruvate + L-Glutamate (R00258, EC 2.6.1.2). Catalysed by alanine-synthesizing transaminase: KXZ72_02810.
- Links 2-Oxoglutarate + L-Phenylalanine and L-Glutamate + Phenylpyruvate. L-Phenylalanine + 2-Oxoglutarate <=> Phenylpyruvate + L-Glutamate (R00694, EC 2.6.1.1). Catalysed by aspartate aminotransferase: KXZ72_07720.
- Links 2-Oxoglutarate + L-Tyrosine and L-Glutamate + 3-(4-Hydroxyphenyl)pyruvate. L-Tyrosine + 2-Oxoglutarate <=> 3-(4-Hydroxyphenyl)pyruvate + L-Glutamate (R00734, EC 2.6.1.1). Catalysed by aspartate aminotransferase: KXZ72_07720.
- 2-Oxoglutarate => Succinyl-CoA. 2-Oxoglutarate + CoA + NAD+ <=> Succinyl-CoA + CO2 + NADH + H+ (R08549, EC 1.2.1.105). Catalysed by dihydrolipoyl dehydrogenase: lpdA (KXZ72_02040); multifunctional 2-oxoglutarate metabolism enzyme: KXZ72_06365.
- 2-Oxoadipate => Glutaryl-CoA. 2-Oxoadipate + CoA + NAD+ <=> Glutaryl-CoA + CO2 + NADH + H+ (R01933, EC 1.2.1.-). Catalysed by dihydrolipoyl dehydrogenase: lpdA.
- Pyruvate => Acetyl-CoA. Pyruvate + CoA + NAD+ <=> Acetyl-CoA + CO2 + NADH + H+ (R00209, EC 1.2.1.104). Catalysed by pyruvate dehydrogenase E1 component subunit alpha: pdhA (KXZ72_12465); pyruvate dehydrogenase E1 component subunit beta: KXZ72_12470; pyruvate dehydrogenase E1 component: aceE (KXZ72_01900); dihydrolipoyl dehydrogenase: lpdA; pyruvate dehydrogenase E2 component (dihydrolipoyllysine-residue acetyltransferase): KXZ72_02035, KXZ72_12475.
- 3-Methyl-2-oxobutanoic acid => 2-Methylpropanoyl-CoA. 3-Methyl-2-oxobutanoic acid + CoA + NAD+ <=> 2-Methylpropanoyl-CoA + CO2 + NADH + H+ (R01210, EC 1.2.1.25). Catalysed by 2-oxoisovalerate dehydrogenase E1 component subunit alpha: KXZ72_09935; 2-oxoisovalerate dehydrogenase E1 component subunit beta: KXZ72_09940; dihydrolipoyl dehydrogenase: lpdA; 2-oxoisovalerate dehydrogenase E2 component (dihydrolipoyl transacylase): KXZ72_09945; 2-oxoisovalerate dehydrogenase E1 component: KXZ72_09320.
- 2-Oxobutanoate <=> (S)-2-Aminobutanoate. (S)-2-Aminobutanoate + 2-Oxoglutarate <=> 2-Oxobutanoate + L-Glutamate (R10991, EC 2.6.1.42). Catalysed by branched-chain amino acid aminotransferase: KXZ72_14560.
- (S)-3-Methyl-2-oxopentanoic acid => (S)-2-Methylbutanoyl-CoA. (S)-3-Methyl-2-oxopentanoic acid + CoA + NAD+ <=> (S)-2-Methylbutanoyl-CoA + CO2 + NADH + H+ (R03171, EC 1.2.1.25). Catalysed by 2-oxoisovalerate dehydrogenase E1 component subunit alpha: KXZ72_09935; 2-oxoisovalerate dehydrogenase E1 component subunit beta: KXZ72_09940; dihydrolipoyl dehydrogenase: lpdA; 2-oxoisovalerate dehydrogenase E2 component (dihydrolipoyl transacylase): KXZ72_09945; 2-oxoisovalerate dehydrogenase E1 component: KXZ72_09320.
- Oxaloacetate <=> L-Aspartate. L-Aspartate + 2-Oxoglutarate <=> Oxaloacetate + L-Glutamate (R00355, EC 2.6.1.1). Catalysed by aspartate aminotransferase: KXZ72_07720.
- alpha-Isopropylmalate => (2R,3S)-3-Isopropylmalate. (2R,3S)-3-Isopropylmalate <=> alpha-Isopropylmalate (R10170, EC 4.2.1.33). Catalysed by 3-isopropylmalate/(R)-2-methylmalate dehydratase large subunit: leuC; 3-isopropylmalate/(R)-2-methylmalate dehydratase small subunit: leuD.
- (2R,3S)-3-Isopropylmalate => 4-Methyl-2-oxopentanoate. (2R,3S)-3-Isopropylmalate + NAD+ <=> 4-Methyl-2-oxopentanoate + CO2 + NADH + H+ (R10052, EC 1.1.1.85). Catalysed by 3-isopropylmalate dehydrogenase: KXZ72_14555.
- 4-Methyl-2-oxopentanoate <=> L-Leucine. L-Leucine + 2-Oxoglutarate <=> 4-Methyl-2-oxopentanoate + L-Glutamate (R01090, EC 2.6.1.42). Catalysed by branched-chain amino acid aminotransferase: KXZ72_14560.
- 4-Methyl-2-oxopentanoate => 3-Methylbutanoyl-CoA. 4-Methyl-2-oxopentanoate + CoA + NAD+ <=> 3-Methylbutanoyl-CoA + CO2 + NADH + H+ (R01651, EC 1.2.1.25). Catalysed by 2-oxoisovalerate dehydrogenase E1 component subunit alpha: KXZ72_09935; 2-oxoisovalerate dehydrogenase E1 component subunit beta: KXZ72_09940; dihydrolipoyl dehydrogenase: lpdA; 2-oxoisovalerate dehydrogenase E2 component (dihydrolipoyl transacylase): KXZ72_09945; 2-oxoisovalerate dehydrogenase E1 component: KXZ72_09320.
- 2-(2'-Methylthio)ethylmalic acid <=> 3-(2'-Methylthio)ethylmalic acid (R08620, EC 4.2.1.170). Catalysed by 3-isopropylmalate/(R)-2-methylmalate dehydratase large subunit: leuC.
- Links 2-Oxo-5-methylthiopentanoic acid and Homomethionine. 2-Oxo-5-methylthiopentanoic acid + L-Amino acid <=> Homomethionine + 2-Oxo acid (R08622, EC 2.6.1.-). Catalysed by branched-chain amino acid aminotransferase: KXZ72_14560.
- 2-(3'-Methylthio)propylmalic acid <=> 3-(3'-Methylthio)propylmalic acid (R08624, EC 4.2.1.170). Catalysed by 3-isopropylmalate/(R)-2-methylmalate dehydratase large subunit: leuC.
- Links 2-Oxo-6-methylthiohexanoic acid and Dihomomethionine. 2-Oxo-6-methylthiohexanoic acid + L-Amino acid <=> Dihomomethionine + 2-Oxo acid (R08626, EC 2.6.1.-). Catalysed by branched-chain amino acid aminotransferase: KXZ72_14560.
- 2-(4'-Methylthio)butylmalic acid <=> 3-(4'-Methylthio)butylmalic acid (R08628, EC 4.2.1.170). Catalysed by 3-isopropylmalate/(R)-2-methylmalate dehydratase large subunit: leuC.
- 2-(5'-Methylthio)pentylmalic acid <=> 3-(5'-Methylthio)pentylmalic acid (R08634, EC 4.2.1.170). Catalysed by 3-isopropylmalate/(R)-2-methylmalate dehydratase large subunit: leuC.
- 2-(6'-Methylthio)hexylmalic acid <=> 3-(6'-Methylthio)hexylmalic acid (R08641, EC 4.2.1.170). Catalysed by 3-isopropylmalate/(R)-2-methylmalate dehydratase large subunit: leuC.
- 2-(7'-Methylthio)heptylmalic acid <=> 3-(7'-Methylthio)heptylmalic acid (R08645, EC 4.2.1.170). Catalysed by 3-isopropylmalate/(R)-2-methylmalate dehydratase large subunit: leuC.

This pathway is 2-Oxocarboxylic acid metabolism - Mycetocola spongiae.
KEGG pathway mspo01210
Class: Pathway map

Modules complete in this genome:
- Valine/isoleucine biosynthesis, pyruvate => valine / 2-oxobutanoate => isoleucine (M00019)
- Ornithine biosynthesis, glutamate => ornithine (M00028)
- Citrate cycle, first carbon oxidation, oxaloacetate => 2-oxoglutarate (M00010)
- Citrate cycle, second carbon oxidation, 2-oxoglutarate => oxaloacetate (M00011)
- Leucine biosynthesis, 2-oxoisovalerate => 2-oxoisocaproate (M00432)
- Pyruvate oxidation, pyruvate => acetyl-CoA (M00307)
